Leaf272 (apachecolab/GEM-Generation-Pipeline): Glycolysis/gluconeogenesis
Organism: an organism or community that the file does not name
28 reactions and 46 genes.

1. Enolase (ENO), EC 4.2.1.11
   D-Glycerate 2-phosphate <-> H_2O + Phosphoenolpyruvate  (cytosol)
   Genes: WP_056553378.1

2. Aldehyde dehydrogenase (acetaldehyde, NAD) (ALDD2x), EC 1.2.1.3, 1.2.1.5
   Acetaldehyde + H_2O + Nicotinamide adenine dinucleotide -> Acetate + 2 H+ + Nicotinamide adenine dinucleotide - reduced  (cytosol)
   Genes: WP_055964450.1 or WP_056574597.1 or WP_082480248.1 or WP_200914404.1 or (WP_056576120.1 and WP_200914404.1)

3. Acetyl-CoA synthetase (ACS), EC 6.2.1.1
   Acetate + ATP + Coenzyme A -> Acetyl-CoA + AMP + Diphosphate  (cytosol)
   Genes: WP_200914345.1 or WP_200914457.1 or WP_235497420.1

4. Pyruvate dehydrogenase (dihydrolipoamide) reversible (PDHbr), EC 2.3.1.12, 2.3.1.168
   S-Acetyldihydrolipoamide + Coenzyme A <-> Acetyl-CoA + Dihydrolipoamide  (cytosol)
   Genes: WP_056574199.1 or WP_056576308.1

5. Aldehyde dehydrogenase (acetaldehyde, NADP) (ALDD2y), EC 1.2.1.-, 1.2.1.4, 1.2.1.5
   Acetaldehyde + H_2O + Nicotinamide adenine dinucleotide phosphate -> Acetate + 2 H+ + Nicotinamide adenine dinucleotide phosphate - reduced  (cytosol)
   Genes: WP_055964450.1 or WP_056573733.1 or WP_200914404.1 or WP_235497767.1

6. Fructose-bisphosphatase (FBP), EC 3.1.3.11
   D-Fructose 1,6-bisphosphate + H_2O -> D-Fructose 6-phosphate + Phosphate  (cytosol)
   Genes: WP_055961666.1 or WP_055964729.1 or WP_082480763.1

7. Glucose 6 phosphate isomerase (G6PI3), EC 5.3.1.9
   Beta D glucose 6 phosphate <-> D-Fructose 6-phosphate  (cytosol)
   Genes: WP_056577288.1

8. Phosphofructokinase (PFK), EC 2.7.1.11
   ATP + D-Fructose 6-phosphate -> ADP + D-Fructose 1,6-bisphosphate + H+  (cytosol)
   Genes: WP_055965723.1

9. Fructose-bisphosphate aldolase (FBA), EC 4.1.2.13
   D-Fructose 1,6-bisphosphate <-> Dihydroxyacetone phosphate + Glyceraldehyde 3-phosphate  (cytosol)
   Genes: WP_055969482.1

10. Glycerol 3 phosphate dehydrogenase  NAD (G3PD1ir), EC 1.1.1.8, 1.1.1.94
   Dihydroxyacetone phosphate + H+ + Nicotinamide adenine dinucleotide - reduced <-> Glycerol 3-phosphate + Nicotinamide adenine dinucleotide  (cytosol)
   Genes: WP_055965428.1

11. Triose-phosphate isomerase (TPI), EC 5.3.1.1
   Dihydroxyacetone phosphate <-> Glyceraldehyde 3-phosphate  (cytosol)
   Genes: WP_055967996.1 or WP_055967999.1

12. Glyceraldehyde-3-phosphate dehydrogenase (GAPD), EC 1.2.1.12, 1.2.1.59
   Glyceraldehyde 3-phosphate + Nicotinamide adenine dinucleotide + Phosphate <-> 3-Phospho-D-glyceroyl phosphate + H+ + Nicotinamide adenine dinucleotide - reduced  (cytosol)
   Genes: WP_056554530.1

13. Phosphoglycerate kinase (PGK), EC 2.7.2.3
   3-Phospho-D-glycerate + ATP <-> 3-Phospho-D-glyceroyl phosphate + ADP  (cytosol)
   Genes: WP_055967996.1

14. Glucose-6-phosphate isomerase (PGI), EC 5.3.1.9
   D-Glucose 6-phosphate <-> D-Fructose 6-phosphate  (cytosol)
   Genes: WP_056577288.1

15. Glucose-1-phosphatase (G1PP), EC 3.1.3.10
   D-Glucose 1-phosphate + H_2O -> D-Glucose + Phosphate  (cytosol)
   Genes: WP_055961666.1 or WP_056574159.1 or WP_056577358.1

16. Hexokinase (D-glucose:ATP) (HEX1), EC 2.7.1.1, 2.7.1.2
   ATP + D-Glucose -> ADP + D-Glucose 6-phosphate + H+  (cytosol)
   Genes: WP_055965714.1 or WP_055970206.1 or WP_056554490.1 or WP_056576329.1

17. Glucose-6-phosphate phosphatase (G6PP), EC 3.1.3.58, 3.1.3.9
   D-Glucose 6-phosphate + H_2O -> D-Glucose + Phosphate  (cytosol)
   Genes: WP_055961666.1 or WP_056577358.1

18. Phosphoglucomutase (PGMT), EC 5.4.2.2, 5.4.2.5, 5.4.2.8
   D-Glucose 1-phosphate <-> D-Glucose 6-phosphate  (cytosol)
   Genes: WP_235497528.1

19. Pyruvate kinase (PYK), EC 2.7.1.40
   ADP + H+ + Phosphoenolpyruvate -> ATP + Pyruvate  (cytosol)
   Genes: WP_055965857.1

20. Pyruvate dehydrogenase (PDH), EC 1.2.1.51, 1.2.4.1, 1.8.1.4, 2.3.1.12
   Coenzyme A + Nicotinamide adenine dinucleotide + Pyruvate -> Acetyl-CoA + CO_2 + Nicotinamide adenine dinucleotide - reduced  (cytosol)
   Genes: WP_056574199.1 or WP_056574514.1 or (WP_056574199.1 and WP_156366909.1) or (WP_056576308.1 and WP_056576535.1)

21. Pyruvate dehydrogenase (lipoamide) (PDHa), EC 1.2.4.1
   H+ + Lipoamide + Pyruvate -> S-Acetyldihydrolipoamide + CO_2  (cytosol)
   Genes: WP_056576308.1 and WP_056576535.1

22. Fructose-1-phosphate kinase (FRUK), EC 2.7.1.56
   ATP + D-Fructose 1-phosphate -> ADP + D-Fructose 1,6-bisphosphate + H+  (cytosol)
   Genes: WP_235497571.1

23. Phosphoenolpyruvate carboxykinase (GTP) (PEPCK_re), EC 4.1.1.32
   GTP + Oxaloacetate -> CO_2 + GDP + Phosphoenolpyruvate  (cytosol)
   Genes: WP_235497521.1

24. Phosphofructokinase (PFK_2), EC 2.7.1.11, 2.7.1.144, 2.7.1.56
   ATP + D-Tagatose 6-phosphate -> ADP + H+ + D-Tagatose 1,6-biphosphate  (cytosol)

25. Phosphoglycerate mutase (PGM), EC 5.4.2.1, 5.4.2.11, 5.4.2.12
   D-Glycerate 2-phosphate <-> 3-Phospho-D-glycerate  (cytosol)
   Genes: WP_055966587.1 or WP_055966762.1 or WP_056573664.1 or WP_056576025.1

26. Alcohol dehydrogenase  reverse rxn  acetaldehyde   ethanol (ALCD2ir), EC 1.1.1.1, 1.1.1.71
   Acetaldehyde + H+ + Nicotinamide adenine dinucleotide - reduced <-> Ethanol + Nicotinamide adenine dinucleotide  (cytosol)
   Genes: WP_055960999.1 or WP_200914466.1

27. Alcohol dehydrogenase (ethanol) (ALCD2x), EC 1.1.1.1, 1.1.1.71
   Ethanol + Nicotinamide adenine dinucleotide <-> Acetaldehyde + H+ + Nicotinamide adenine dinucleotide - reduced  (cytosol)
   Genes: WP_055966704.1 or WP_055967040.1

28. Alcohol dehydrogenase (ethanol, NADP) (ALCD2y), EC 1.1.1.1, 1.1.1.184, 1.1.1.2, 1.1.1.21, 1.1.1.71
   Ethanol + Nicotinamide adenine dinucleotide phosphate <-> Acetaldehyde + H+ + Nicotinamide adenine dinucleotide phosphate - reduced  (cytosol)
   Genes: WP_055960999.1 or WP_200914509.1 or WP_235497421.1